Fatty acid elongation in Ligilactobacillus salivarius
Subsystem of Lactobacillus salivarius strain LMG 14477 (Tjmoutinho/Lactobacillus), a genome-scale metabolic model of Ligilactobacillus salivarius. It holds 7 reactions and 1 gene.
The model file names no subsystems; reactions are grouped by the subsystem or pathway that their identifiers have in BiGG, VMH, KEGG or MetaCyc, so a group may be only a fragment of its pathway.

1. (S)-3-Hydroxyhexadecanoyl-CoA:NAD+ oxidoreductase (rxn03239_c), EC 1.1.1.211, 1.1.1.35
   NAD + (S)-3-Hydroxyhexadecanoyl-CoA <-> NADH + H+ + 3-Oxopalmitoyl-CoA  (cytosol)
   Genes: 1624__SBML_DOTESBML_DOT__peg_._2100 or 1624__SBML_DOTESBML_DOT__peg_._2100

2. (S)-3-Hydroxytetradecanoyl-CoA:NAD+ oxidoreductase (rxn06777_c), EC 1.1.1.211, 1.1.1.35
   NAD + (S)-3-Hydroxytetradecanoyl-CoA <-> NADH + H+ + 3-Oxotetradecanoyl-CoA  (cytosol)
   Genes: 1624__SBML_DOTESBML_DOT__peg_._2100 or 1624__SBML_DOTESBML_DOT__peg_._2100

3. (S)-Hydroxydecanoyl-CoA:NAD+ oxidoreductase (rxn03244_c), EC 1.1.1.211, 1.1.1.35
   NAD + (S)-Hydroxydecanoyl-CoA <-> NADH + H+ + 3-Oxodecanoyl-CoA  (cytosol)
   Genes: 1624__SBML_DOTESBML_DOT__peg_._2100 or 1624__SBML_DOTESBML_DOT__peg_._2100

4. (3S)-3-Hydroxyacyl-CoA:NAD+ oxidoreductase (rxn06037_c), EC 1.1.1.-, 1.1.1.211, 1.1.1.35
   NAD + (S)-3-Hydroxyacyl-CoA <-> NADH + H+ + 3-Oxoacyl-CoA  (cytosol)
   Genes: 1624__SBML_DOTESBML_DOT__peg_._2100

5. (S)-Hydroxyhexanoyl-CoA:NAD+ oxidoreductase (rxn03249_c), EC 1.1.1.211, 1.1.1.35
   NAD + (S)-Hydroxyhexanoyl-CoA <-> NADH + H+ + 3-Oxohexanoyl-CoA  (cytosol)
   Genes: 1624__SBML_DOTESBML_DOT__peg_._2100 or 1624__SBML_DOTESBML_DOT__peg_._2100

6. (S)-3-Hydroxydodecanoyl-CoA:NAD+ oxidoreductase (rxn03242_c), EC 1.1.1.211, 1.1.1.35
   NAD + (S)-3-Hydroxydodecanoyl-CoA <-> NADH + H+ + 3-Oxododecanoyl-CoA  (cytosol)
   Genes: 1624__SBML_DOTESBML_DOT__peg_._2100 or 1624__SBML_DOTESBML_DOT__peg_._2100

7. (S)-Hydroxyoctanoyl-CoA:NAD+ oxidoreductase (rxn03246_c), EC 1.1.1.211, 1.1.1.35
   NAD + (S)-Hydroxyoctanoyl-CoA <-> NADH + H+ + 3-Oxooctanoyl-CoA  (cytosol)
   Genes: 1624__SBML_DOTESBML_DOT__peg_._2100 or 1624__SBML_DOTESBML_DOT__peg_._2100